Fatty acid biosynthesis (odd-chain) in Homo sapiens
Subsystem of ecModel (SysBioChalmers/EnzymeConstrained_humanModels), a genome-scale metabolic model of Homo sapiens. It holds 29 reactions and 1 gene.

1. (No1) (HMR_2227No1)
   [ACP] [cytosol] + propanoyl-CoA [cytosol] + 6.6138e-11 prot_P49327 [extracellular] => CoA [cytosol] + propanoyl-[ACP] [cytosol]
   Genes: FASN

2. (No1) (HMR_2228No1)
   H+ [cytosol] + malonyl-[ACP] [cytosol] + propanoyl-[ACP] [cytosol] + 6.6138e-11 prot_P49327 [extracellular] => [ACP] [cytosol] + 3-oxopentanoyl-[ACP] [cytosol] + CO2 [cytosol]
   Genes: FASN

3. (No1) (HMR_2229No1)
   3-oxopentanoyl-[ACP] [cytosol] + H+ [cytosol] + NADPH [cytosol] + 8.0585e-07 prot_P49327 [extracellular] => 3-hydroxypentanoyl-[ACP] [cytosol] + NADP+ [cytosol]
   Genes: FASN

4. (No1) (HMR_2230No1)
   3-hydroxypentanoyl-[ACP] [cytosol] + 6.6138e-11 prot_P49327 [extracellular] => (2E)-pentenoyl-[ACP] [cytosol] + H2O [cytosol]
   Genes: FASN

5. (No1) (HMR_2231No1)
   (2E)-pentenoyl-[ACP] [cytosol] + H+ [cytosol] + NADPH [cytosol] + 8.0585e-07 prot_P49327 [extracellular] => NADP+ [cytosol] + pentanoyl-[ACP] [cytosol]
   Genes: FASN

6. (No1) (HMR_2232No1)
   H+ [cytosol] + malonyl-[ACP] [cytosol] + pentanoyl-[ACP] [cytosol] + 6.6138e-11 prot_P49327 [extracellular] => [ACP] [cytosol] + 3-oxoheptanoyl-[ACP] [cytosol] + CO2 [cytosol]
   Genes: FASN

7. (No1) (HMR_2233No1)
   3-oxoheptanoyl-[ACP] [cytosol] + H+ [cytosol] + NADPH [cytosol] + 8.0585e-07 prot_P49327 [extracellular] => 3-hydroxyheptanoyl-[ACP] [cytosol] + NADP+ [cytosol]
   Genes: FASN

8. (No1) (HMR_2234No1)
   3-hydroxyheptanoyl-[ACP] [cytosol] + 6.6138e-11 prot_P49327 [extracellular] => (2E)-heptenoyl-[ACP] [cytosol] + H2O [cytosol]
   Genes: FASN

9. (No1) (HMR_2235No1)
   (2E)-heptenoyl-[ACP] [cytosol] + H+ [cytosol] + NADPH [cytosol] + 8.0585e-07 prot_P49327 [extracellular] => heptanoyl-[ACP] [cytosol] + NADP+ [cytosol]
   Genes: FASN

10. (No1) (HMR_2236No1)
   H+ [cytosol] + heptanoyl-[ACP] [cytosol] + malonyl-[ACP] [cytosol] + 6.6138e-11 prot_P49327 [extracellular] => [ACP] [cytosol] + 3-oxononanoyl-[ACP] [cytosol] + CO2 [cytosol]
   Genes: FASN

11. (No1) (HMR_2237No1)
   3-oxononanoyl-[ACP] [cytosol] + H+ [cytosol] + NADPH [cytosol] + 8.0585e-07 prot_P49327 [extracellular] => 3-hydroxynonanoyl-[ACP] [cytosol] + NADP+ [cytosol]
   Genes: FASN

12. (No1) (HMR_2238No1)
   3-hydroxynonanoyl-[ACP] [cytosol] + 6.6138e-11 prot_P49327 [extracellular] => (2E)-nonenoyl-[ACP] [cytosol] + H2O [cytosol]
   Genes: FASN

13. (No1) (HMR_2239No1)
   (2E)-nonenoyl-[ACP] [cytosol] + H+ [cytosol] + NADPH [cytosol] + 8.0585e-07 prot_P49327 [extracellular] => NADP+ [cytosol] + nonanoyl-[ACP] [cytosol]
   Genes: FASN

14. (No1) (HMR_2240No1)
   H+ [cytosol] + malonyl-[ACP] [cytosol] + nonanoyl-[ACP] [cytosol] + 6.6138e-11 prot_P49327 [extracellular] => [ACP] [cytosol] + 3-oxoundecanoyl-[ACP] [cytosol] + CO2 [cytosol]
   Genes: FASN

15. (No1) (HMR_2241No1)
   3-oxoundecanoyl-[ACP] [cytosol] + H+ [cytosol] + NADPH [cytosol] + 8.0585e-07 prot_P49327 [extracellular] => 3-hydroxyundecanoyl-[ACP] [cytosol] + NADP+ [cytosol]
   Genes: FASN

16. (No1) (HMR_2242No1)
   3-hydroxyundecanoyl-[ACP] [cytosol] + 6.6138e-11 prot_P49327 [extracellular] => (2E)-undecenoyl-[ACP] [cytosol] + H2O [cytosol]
   Genes: FASN

17. (No1) (HMR_2243No1)
   (2E)-undecenoyl-[ACP] [cytosol] + H+ [cytosol] + NADPH [cytosol] + 8.0585e-07 prot_P49327 [extracellular] => NADP+ [cytosol] + undecanoyl-[ACP] [cytosol]
   Genes: FASN

18. (No1) (HMR_2244No1)
   H+ [cytosol] + malonyl-[ACP] [cytosol] + undecanoyl-[ACP] [cytosol] + 6.6138e-11 prot_P49327 [extracellular] => [ACP] [cytosol] + 3-oxotridecanoyl-[ACP] [cytosol] + CO2 [cytosol]
   Genes: FASN

19. (No1) (HMR_2245No1)
   3-oxotridecanoyl-[ACP] [cytosol] + H+ [cytosol] + NADPH [cytosol] + 8.0585e-07 prot_P49327 [extracellular] => 3-hydroxytridecanoyl-[ACP] [cytosol] + NADP+ [cytosol]
   Genes: FASN

20. (No1) (HMR_2246No1)
   3-hydroxytridecanoyl-[ACP] [cytosol] + 6.6138e-11 prot_P49327 [extracellular] => (2E)-tridecenoyl-[ACP] [cytosol] + H2O [cytosol]
   Genes: FASN

21. (No1) (HMR_2247No1)
   (2E)-tridecenoyl-[ACP] [cytosol] + H+ [cytosol] + NADPH [cytosol] + 8.0585e-07 prot_P49327 [extracellular] => NADP+ [cytosol] + tridecanoyl-[ACP] [cytosol]
   Genes: FASN

22. (No1) (HMR_2249No1)
   H+ [cytosol] + malonyl-[ACP] [cytosol] + tridecanoyl-[ACP] [cytosol] + 6.6138e-11 prot_P49327 [extracellular] => [ACP] [cytosol] + 3-oxopentadecanoyl-[ACP] [cytosol] + CO2 [cytosol]
   Genes: FASN

23. (No1) (HMR_2250No1)
   3-oxopentadecanoyl-[ACP] [cytosol] + H+ [cytosol] + NADPH [cytosol] + 8.0585e-07 prot_P49327 [extracellular] => 3-hydroxypentadecanoyl-[ACP] [cytosol] + NADP+ [cytosol]
   Genes: FASN

24. (No1) (HMR_2251No1)
   3-hydroxypentadecanoyl-[ACP] [cytosol] + 6.6138e-11 prot_P49327 [extracellular] => (2E)-pentadecenoyl-[ACP] [cytosol] + H2O [cytosol]
   Genes: FASN

25. (No1) (HMR_2252No1)
   (2E)-pentadecenoyl-[ACP] [cytosol] + H+ [cytosol] + NADPH [cytosol] + 8.0585e-07 prot_P49327 [extracellular] => NADP+ [cytosol] + pentadecanoyl-[ACP] [cytosol]
   Genes: FASN

26. (No1) (HMR_2254No1)
   H+ [cytosol] + malonyl-[ACP] [cytosol] + pentadecanoyl-[ACP] [cytosol] + 6.6138e-11 prot_P49327 [extracellular] => [ACP] [cytosol] + 3-oxoheptadecanoyl-[ACP] [cytosol] + CO2 [cytosol]
   Genes: FASN

27. (No1) (HMR_2255No1)
   3-oxoheptadecanoyl-[ACP] [cytosol] + H+ [cytosol] + NADPH [cytosol] + 8.0585e-07 prot_P49327 [extracellular] => 3-hydroxyheptadecanoyl-[ACP] [cytosol] + NADP+ [cytosol]
   Genes: FASN

28. (No1) (HMR_2256No1)
   3-hydroxyheptadecanoyl-[ACP] [cytosol] + 6.6138e-11 prot_P49327 [extracellular] => (2E)-heptadecenoyl-[ACP] [cytosol] + H2O [cytosol]
   Genes: FASN

29. (No1) (HMR_2257No1)
   (2E)-heptadecenoyl-[ACP] [cytosol] + H+ [cytosol] + NADPH [cytosol] + 8.0585e-07 prot_P49327 [extracellular] => heptadecanoyl-[ACP] [cytosol] + NADP+ [cytosol]
   Genes: FASN